Pathway: Cysteine and methionine metabolism - Mycolicibacterium sp. ELW1
KEGG pathway myce00270
Organism: Mycolicibacterium sp. ELW1
Derived from the reference map by orthology, which does not show that the pathway is active here.
Only part of this genome's gene assignments is listed here.
Class: Metabolism > Amino acid metabolism

Cysteine and methionine are sulfur-containing amino acids. Cysteine is synthesized from serine through different pathways in different organism groups. In bacteria and plants, cysteine is converted from serine (via acetylserine) by transfer of hydrogen sulfide. In animals, methionine-derived homocysteine is used as sulfur source and its condensation product with serine (cystathionine) is converted to cysteine. Cysteine is metabolized to pyruvate in multiple routes. Methionine is an essential amino acid, which animals cannot synthesize. In bacteria and plants, methionine is synthesized from aspartate. S-Adenosylmethionine (SAM), synthesized from methionine and ATP, is a methyl group donor in many important transfer reactions including DNA methylation for regulation of gene expression. SAM may also be used to regenerate methionine in the methionine salvage pathway.

## Reactions
- L-Methionine => S-Adenosyl-L-methionine. Orthophosphate + Diphosphate + S-Adenosyl-L-methionine <=> ATP + L-Methionine + H2O (R00177, EC 2.5.1.6). Catalysed by S-adenosylmethionine synthetase: metK (ACRDU6_20115).
- L-Serine <=> O-Acetyl-L-serine. L-Serine + Acetyl-CoA <=> O-Acetyl-L-serine + CoA (R00586, EC 2.3.1.30). Catalysed by serine O-acetyltransferase: epsC (ACRDU6_01920).
- L-Homocysteine => L-Methionine. S-Methyl-L-methionine + L-Homocysteine <=> 2 L-Methionine (R11063, EC 2.1.1.10). Catalysed by homocysteine S-methyltransferase: mmuM (ACRDU6_03055).
- (S)-2-Aminobutanoate => gamma-L-Glutamyl-L-2-aminobutyrate. ATP + L-Glutamate + (S)-2-Aminobutanoate <=> ADP + Orthophosphate + gamma-L-Glutamyl-L-2-aminobutyrate (R10993, EC 6.3.2.2). Catalysed by glutamate---cysteine ligase: egtA (ACRDU6_01355).
